# Biosynthesis of amino acids - Francisella tularensis subsp. novicida U112
KEGG pathway ftn01230
Organism: Francisella tularensis subsp. novicida U112 (Prokaryotes > Bacteria > other Gammaproteobacteria > Francisella)
Projected from a reference pathway through KEGG orthologs, so not all of it need apply to this organism.
Class: Pathway map

This map presents a modular architecture of the biosynthesis pathways of twenty amino acids, which may be viewed as consisting of the core part and its extensions. The core part is the KEGG module for conversion of three-carbon compounds from glyceraldehyde-3P to pyruvate, together with the pathways around serine and glycine. This KEGG module is the most conserved one in the KEGG MODULE database and is found in almost all the completely sequenced genomes. The extensions are the pathways containing the reaction modules RM001, RM033, RM032, and RM002 for biosynthesis of branched-chain amino acids (left) and basic amino acids (bottom), and the pathways for biosynthesis of histidine and aromatic amino acids (top right). It is interesting to note that the so-called essential amino acids that cannot be synthesized in human and other organisms generally appear in these extensions. Furthermore, the bottom extension of basic amino acids appears to be most divergent containing multiple pathways for lysine biosynthesis and multiple gene sets for arginine biosynthesis.

Valine/isoleucine biosynthesis, pyruvate => valine / 2-oxobutanoate => isoleucine (module M00019, complete in this genome):
1) Pyruvate => (S)-2-Acetolactate. (S)-2-Acetolactate + CO2 <=> 2 Pyruvate (R00226, EC 2.2.1.6). Catalysed by acetolactate synthase I/II/III large subunit: ilvB (FTN_1042); acetolactate synthase I/III small subunit: ilvN (FTN_1041).
2) (S)-2-Acetolactate <=> 3-Hydroxy-3-methyl-2-oxobutanoic acid (R05071, EC 1.1.1.86). Catalysed by ketol-acid reductoisomerase: ilvC (FTN_1040).
3) 3-Hydroxy-3-methyl-2-oxobutanoic acid => (R)-2,3-Dihydroxy-3-methylbutanoate. (R)-2,3-Dihydroxy-3-methylbutanoate + NADP+ <=> 3-Hydroxy-3-methyl-2-oxobutanoic acid + NADPH + H+ (R04440, EC 1.1.1.86). Catalysed by ketol-acid reductoisomerase: ilvC.
Alternative to steps 2-3: (S)-2-Acetolactate => (R)-2,3-Dihydroxy-3-methylbutanoate. (R)-2,3-Dihydroxy-3-methylbutanoate + NADP+ <=> (S)-2-Acetolactate + NADPH + H+ (R04439, EC 1.1.1.86). Catalysed by ketol-acid reductoisomerase: ilvC.
4) (R)-2,3-Dihydroxy-3-methylbutanoate => 3-Methyl-2-oxobutanoic acid. (R)-2,3-Dihydroxy-3-methylbutanoate <=> 3-Methyl-2-oxobutanoic acid + H2O (R04441, EC 4.2.1.9). Catalysed by dihydroxy-acid dehydratase: ilvD (FTN_1043).
5) 3-Methyl-2-oxobutanoic acid <=> L-Valine. L-Valine + 2-Oxoglutarate <=> 3-Methyl-2-oxobutanoic acid + L-Glutamate (R01214, EC 2.6.1.42). Catalysed by branched-chain amino acid aminotransferase: ilvE (FTN_0063).
6) New starting compound: 2-Oxobutanoate => (S)-2-Aceto-2-hydroxybutanoate. Pyruvate + 2-Oxobutanoate <=> (S)-2-Aceto-2-hydroxybutanoate + CO2 (R08648, EC 2.2.1.6). Catalysed by acetolactate synthase I/II/III large subunit: ilvB; acetolactate synthase I/III small subunit: ilvN.
7) (S)-2-Aceto-2-hydroxybutanoate <=> (R)-3-Hydroxy-3-methyl-2-oxopentanoate (R05069, EC 1.1.1.86). Catalysed by ketol-acid reductoisomerase: ilvC.
8) (R)-3-Hydroxy-3-methyl-2-oxopentanoate => (R)-2,3-Dihydroxy-3-methylpentanoate. (R)-2,3-Dihydroxy-3-methylpentanoate + NADP+ <=> (R)-3-Hydroxy-3-methyl-2-oxopentanoate + NADPH + H+ (R05068, EC 1.1.1.86). Catalysed by ketol-acid reductoisomerase: ilvC.
9) (R)-2,3-Dihydroxy-3-methylpentanoate => (S)-3-Methyl-2-oxopentanoic acid. (R)-2,3-Dihydroxy-3-methylpentanoate <=> (S)-3-Methyl-2-oxopentanoic acid + H2O (R05070, EC 4.2.1.9). Catalysed by dihydroxy-acid dehydratase: ilvD.
10) (S)-3-Methyl-2-oxopentanoic acid <=> L-Isoleucine. L-Isoleucine + 2-Oxoglutarate <=> (S)-3-Methyl-2-oxopentanoic acid + L-Glutamate (R02199, EC 2.6.1.42). Catalysed by branched-chain amino acid aminotransferase: ilvE.

Shikimate pathway, phosphoenolpyruvate + erythrose-4P => chorismate (module M00022, complete in this genome):
1) Phosphoenolpyruvate + D-Erythrose 4-phosphate => 2-Dehydro-3-deoxy-D-arabino-heptonate 7-phosphate. Phosphoenolpyruvate + D-Erythrose 4-phosphate + H2O <=> 2-Dehydro-3-deoxy-D-arabino-heptonate 7-phosphate + Orthophosphate (R01826, EC 2.5.1.54). Catalysed by 3-deoxy-7-phosphoheptulonate synthase: aroG (FTN_0842).
2) 2-Dehydro-3-deoxy-D-arabino-heptonate 7-phosphate => 3-Dehydroquinate. 2-Dehydro-3-deoxy-D-arabino-heptonate 7-phosphate <=> 3-Dehydroquinate + Orthophosphate (R03083, EC 4.2.3.4). Catalysed by 3-dehydroquinate synthase: aroB (FTN_1135).
3) 3-Dehydroquinate => 3-Dehydroshikimate. 3-Dehydroquinate <=> 3-Dehydroshikimate + H2O (R03084, EC 4.2.1.10). Catalysed by 3-dehydroquinate dehydratase II: aroD (FTN_0562).
4) 3-Dehydroshikimate => Shikimate. Shikimate + NADP+ <=> 3-Dehydroshikimate + NADPH + H+ (R02413, EC 1.1.1.25). Catalysed by shikimate dehydrogenase: aroE (FTN_0078).
5) Shikimate => Shikimate 3-phosphate. ATP + Shikimate <=> ADP + Shikimate 3-phosphate (R02412, EC 2.7.1.71). Catalysed by shikimate kinase: aroK (FTN_1136).
6) Shikimate 3-phosphate => 5-O-(1-Carboxyvinyl)-3-phosphoshikimate. Phosphoenolpyruvate + Shikimate 3-phosphate <=> Orthophosphate + 5-O-(1-Carboxyvinyl)-3-phosphoshikimate (R03460, EC 2.5.1.19). Catalysed by 3-phosphoshikimate 1-carboxyvinyltransferase: aroA (FTN_1091).
7) 5-O-(1-Carboxyvinyl)-3-phosphoshikimate => Chorismate. 5-O-(1-Carboxyvinyl)-3-phosphoshikimate <=> Chorismate + Orthophosphate (R01714, EC 4.2.3.5). Catalysed by chorismate synthase: aroC (FTN_0402).

Tryptophan biosynthesis, chorismate => tryptophan (module M00023, complete in this genome):
1) Chorismate => Anthranilate. Chorismate + Ammonia <=> Anthranilate + Pyruvate + H2O (R00985, EC 4.1.3.27). Catalysed by anthranilate synthase component I: trpE (FTN_1778); anthranilate synthase component II: pabA (FTN_0823), trpG (FTN_1777). Alternatively: Chorismate + L-Glutamine <=> Anthranilate + Pyruvate + L-Glutamate (R00986, EC 4.1.3.27). Catalysed by anthranilate synthase component I: trpE; anthranilate synthase component II: pabA, trpG.
2) Anthranilate => N-(5-Phospho-D-ribosyl)anthranilate. N-(5-Phospho-D-ribosyl)anthranilate + Diphosphate <=> Anthranilate + 5-Phospho-alpha-D-ribose 1-diphosphate (R01073, EC 2.4.2.18). Catalysed by anthranilate phosphoribosyltransferase: trpD (FTN_1776).
3) N-(5-Phospho-D-ribosyl)anthranilate <=> 1-(2-Carboxyphenylamino)-1-deoxy-D-ribulose 5-phosphate (R03509, EC 5.3.1.24). Catalysed by indole-3-glycerol phosphate synthase / phosphoribosylanthranilate isomerase: FTN_1770.
4) 1-(2-Carboxyphenylamino)-1-deoxy-D-ribulose 5-phosphate => Indoleglycerol phosphate. 1-(2-Carboxyphenylamino)-1-deoxy-D-ribulose 5-phosphate <=> Indoleglycerol phosphate + CO2 + H2O (R03508, EC 4.1.1.48). Catalysed by indole-3-glycerol phosphate synthase / phosphoribosylanthranilate isomerase: FTN_1770.
5) Indoleglycerol phosphate => L-Tryptophan. L-Serine + Indoleglycerol phosphate <=> L-Tryptophan + D-Glyceraldehyde 3-phosphate + H2O (R02722, EC 4.2.1.20). Catalysed by tryptophan synthase alpha chain: trpA (FTN_1740); tryptophan synthase beta chain: trpB (FTN_1739).

Glycolysis, core module involving three-carbon compounds (module M00002, complete in this genome):
1) Glycerone phosphate <=> D-Glyceraldehyde 3-phosphate. D-Glyceraldehyde 3-phosphate <=> Glycerone phosphate (R01015, EC 5.3.1.1). Catalysed by triosephosphate isomerase (TIM): tpiA (FTN_1631).
2) D-Glyceraldehyde 3-phosphate <=> 3-Phospho-D-glyceroyl phosphate. D-Glyceraldehyde 3-phosphate + Orthophosphate + NAD+ <=> 3-Phospho-D-glyceroyl phosphate + NADH + H+ (R01061, EC 1.2.1.12). Catalysed by glyceraldehyde 3-phosphate dehydrogenase (phosphorylating): gapA (FTN_1332).
3) 3-Phospho-D-glyceroyl phosphate <=> 3-Phospho-D-glycerate. ATP + 3-Phospho-D-glycerate <=> ADP + 3-Phospho-D-glyceroyl phosphate (R01512, EC 2.7.2.3). Catalysed by phosphoglycerate kinase: pgk (FTN_1331).
4) 3-Phospho-D-glycerate <=> 2-Phospho-D-glycerate. 2-Phospho-D-glycerate <=> 3-Phospho-D-glycerate (R01518, EC 5.4.2.12). Catalysed by 2,3-bisphosphoglycerate-independent phosphoglycerate mutase: gpmI (FTN_0648).
5) 2-Phospho-D-glycerate <=> Phosphoenolpyruvate. 2-Phospho-D-glycerate <=> Phosphoenolpyruvate + H2O (R00658, EC 4.2.1.11). Catalysed by enolase 1/2/3: eno (FTN_0621).
6) Phosphoenolpyruvate => Pyruvate. ATP + Pyruvate <=> ADP + Phosphoenolpyruvate (R00200, EC 2.7.1.40). Catalysed by pyruvate kinase: pyk (FTN_1330).

Threonine biosynthesis, aspartate => homoserine => threonine (module M00018, complete in this genome):
1) L-Aspartate => 4-Phospho-L-aspartate. ATP + L-Aspartate <=> ADP + 4-Phospho-L-aspartate (R00480, EC 2.7.2.4). Catalysed by aspartate kinase: lysC (FTN_1730); bifunctional aspartokinase / homoserine dehydrogenase 1: thrA (FTN_0525).
2) 4-Phospho-L-aspartate => L-Aspartate 4-semialdehyde. L-Aspartate 4-semialdehyde + Orthophosphate + NADP+ <=> 4-Phospho-L-aspartate + NADPH + H+ (R02291, EC 1.2.1.11). Catalysed by aspartate-semialdehyde dehydrogenase: asd (FTN_0524).
3) L-Aspartate 4-semialdehyde => L-Homoserine. L-Homoserine + NAD+ <=> L-Aspartate 4-semialdehyde + NADH + H+ (R01773, EC 1.1.1.3). Catalysed by bifunctional aspartokinase / homoserine dehydrogenase 1: thrA. Alternatively: L-Homoserine + NADP+ <=> L-Aspartate 4-semialdehyde + NADPH + H+ (R01775, EC 1.1.1.3). Catalysed by bifunctional aspartokinase / homoserine dehydrogenase 1: thrA.
4) L-Homoserine => O-Phospho-L-homoserine. ATP + L-Homoserine <=> ADP + O-Phospho-L-homoserine (R01771, EC 2.7.1.39). Catalysed by homoserine kinase: thrB (FTN_0526).
5) O-Phospho-L-homoserine => L-Threonine. O-Phospho-L-homoserine + H2O <=> L-Threonine + Orthophosphate (R01466, EC 4.2.3.1). Catalysed by threonine synthase: thrC (FTN_0527), FTN_1044.

Pentose phosphate pathway, non-oxidative phase, fructose-6P => ribose-5P (module M00007, complete in this genome):
1) D-Fructose 6-phosphate + D-Glyceraldehyde 3-phosphate <=> D-Erythrose 4-phosphate + D-Xylulose 5-phosphate (R01067, EC 2.2.1.1). Catalysed by transketolase: tktA (FTN_1333).
2) D-Erythrose 4-phosphate + D-Fructose 6-phosphate <=> Sedoheptulose 7-phosphate + D-Glyceraldehyde 3-phosphate. Sedoheptulose 7-phosphate + D-Glyceraldehyde 3-phosphate <=> D-Erythrose 4-phosphate + D-Fructose 6-phosphate (R08575, EC 2.2.1.2). Catalysed by transaldolase: talA (FTN_0781).
3) Sedoheptulose 7-phosphate + D-Glyceraldehyde 3-phosphate <=> D-Ribose 5-phosphate + D-Xylulose 5-phosphate (R01641, EC 2.2.1.1). Catalysed by transketolase: tktA.
4) D-Xylulose 5-phosphate <=> D-Ribulose 5-phosphate. D-Ribulose 5-phosphate <=> D-Xylulose 5-phosphate (R01529, EC 5.1.3.1). Catalysed by ribulose-phosphate 3-epimerase: rpe (FTN_1221).
5) D-Ribulose 5-phosphate <=> D-Ribose 5-phosphate. D-Ribose 5-phosphate <=> D-Ribulose 5-phosphate (R01056, EC 5.3.1.6). Catalysed by ribose 5-phosphate isomerase A: rpiA (FTN_1185).

Serine biosynthesis, glycerate-3P => serine (module M00020, complete in this genome):
1) 3-Phospho-D-glycerate <=> 3-Phosphonooxypyruvate. 3-Phospho-D-glycerate + NAD+ <=> 3-Phosphonooxypyruvate + NADH + H+ (R01513, EC 1.1.1.95). Catalysed by D-3-phosphoglycerate dehydrogenase / 2-oxoglutarate reductase: serA (FTN_1249).
2) 3-Phosphonooxypyruvate <=> O-Phospho-L-serine. O-Phospho-L-serine + 2-Oxoglutarate <=> 3-Phosphonooxypyruvate + L-Glutamate (R04173, EC 2.6.1.52). Catalysed by phosphoserine aminotransferase: serC (FTN_0955).
3) O-Phospho-L-serine => L-Serine. O-Phospho-L-serine + H2O <=> L-Serine + Orthophosphate (R00582, EC 3.1.3.3). Catalysed by phosphoserine phosphatase: serB (FTN_0742).

Citrate cycle, first carbon oxidation, oxaloacetate => 2-oxoglutarate (module M00010, complete in this genome):
1) Oxaloacetate + Acetyl-CoA => Citrate. Citrate + CoA <=> Acetyl-CoA + H2O + Oxaloacetate (R00351, EC 2.3.3.1). Catalysed by citrate synthase: gltA (FTN_1640).
2) Citrate => Isocitrate. Citrate <=> cis-Aconitate + H2O (R01325, EC 4.2.1.3). Catalysed by aconitate hydratase: acnA (FTN_1623). Then: Isocitrate <=> cis-Aconitate + H2O (R01900, EC 4.2.1.3). Catalysed by aconitate hydratase: acnA. Alternatively: Citrate <=> Isocitrate (R01324, EC 4.2.1.3). Catalysed by aconitate hydratase: acnA.
3) Isocitrate => 2-Oxoglutarate. Isocitrate + NADP+ <=> Oxalosuccinate + NADPH + H+ (R01899, EC 1.1.1.42). Catalysed by isocitrate dehydrogenase: icd (FTN_1434). Then: Oxalosuccinate <=> 2-Oxoglutarate + CO2 (R00268, EC 1.1.1.42). Catalysed by isocitrate dehydrogenase: icd. Alternatively: Isocitrate + NADP+ <=> 2-Oxoglutarate + CO2 + NADPH + H+ (R00267, EC 1.1.1.42). Catalysed by isocitrate dehydrogenase: icd.

Lysine biosynthesis, succinyl-DAP pathway, aspartate => lysine (module M00016, partly present):
1) L-Aspartate => 4-Phospho-L-aspartate. Reaction R00480 (lysC, thrA), as in step 1 of module M00018.
2) 4-Phospho-L-aspartate => L-Aspartate 4-semialdehyde. Reaction R02291 (asd), as in step 2 of module M00018.
3) L-Aspartate 4-semialdehyde => (2S,4S)-4-Hydroxy-2,3,4,5-tetrahydrodipicolinate. L-Aspartate 4-semialdehyde + Pyruvate <=> (2S,4S)-4-Hydroxy-2,3,4,5-tetrahydrodipicolinate + H2O (R10147, EC 4.3.3.7). Catalysed by 4-hydroxy-tetrahydrodipicolinate synthase: dapA (FTN_1728).
4) (2S,4S)-4-Hydroxy-2,3,4,5-tetrahydrodipicolinate => 2,3,4,5-Tetrahydrodipicolinate. 2,3,4,5-Tetrahydrodipicolinate + NAD+ + H2O <=> (2S,4S)-4-Hydroxy-2,3,4,5-tetrahydrodipicolinate + NADH + H+ (R04198, EC 1.17.1.8). Catalysed by 4-hydroxy-tetrahydrodipicolinate reductase: dapB (FTN_1729). Alternatively: 2,3,4,5-Tetrahydrodipicolinate + NADP+ + H2O <=> (2S,4S)-4-Hydroxy-2,3,4,5-tetrahydrodipicolinate + NADPH + H+ (R04199, EC 1.17.1.8). Catalysed by 4-hydroxy-tetrahydrodipicolinate reductase: dapB.
5) 2,3,4,5-Tetrahydrodipicolinate => N-Succinyl-2-L-amino-6-oxoheptanedioate. Succinyl-CoA + 2,3,4,5-Tetrahydrodipicolinate + H2O <=> CoA + N-Succinyl-2-L-amino-6-oxoheptanedioate (R04365, EC 2.3.1.117). Catalysed by 2,3,4,5-tetrahydropyridine-2,6-dicarboxylate N-succinyltransferase: dapD (FTN_1727).
6) N-Succinyl-2-L-amino-6-oxoheptanedioate => N-Succinyl-LL-2,6-diaminoheptanedioate. Reaction R04475. No gene is listed for this step.
7) N-Succinyl-LL-2,6-diaminoheptanedioate => LL-2,6-Diaminoheptanedioate. Reaction R02734. No gene is listed for this step.
8) LL-2,6-Diaminoheptanedioate => meso-2,6-Diaminoheptanedioate. Reaction R02735. No gene is listed for this step.
9) meso-2,6-Diaminoheptanedioate => L-Lysine. meso-2,6-Diaminoheptanedioate <=> L-Lysine + CO2 (R00451, EC 4.1.1.20). Catalysed by diaminopimelate decarboxylase: lysA (FTN_1530), FTN_1684, FTN_1726.

Phenylalanine biosynthesis, chorismate => phenylpyruvate => phenylalanine (module M00024, partly present):
1) Chorismate <=> Prephenate (R01715, EC 5.4.99.5). Catalysed by chorismate mutase: FTN_0033; chorismate mutase: aroH (FTN_0349).
2) Prephenate => Phenylpyruvate. Prephenate <=> Phenylpyruvate + H2O + CO2 (R01373, EC 4.2.1.51, 4.2.1.91). Catalysed by cyclohexadienyl dehydratase: FTN_0191; prephenate dehydratase: pheA (FTN_0748).
3) Phenylpyruvate => L-Phenylalanine. L-Phenylalanine + 2-Oxoglutarate <=> Phenylpyruvate + L-Glutamate (R00694, EC 2.6.1.1). Catalysed by aspartate aminotransferase: FTN_0410, FTN_1146, aspC (FTN_1725).

Tyrosine biosynthesis, chorismate => HPP => tyrosine (module M00025, partly present):
1) Chorismate => Prephenate. Reaction R01715 (FTN_0033, aroH), as in step 1 of module M00024.
2) Prephenate => 3-(4-Hydroxyphenyl)pyruvate. Prephenate + NAD+ <=> 3-(4-Hydroxyphenyl)pyruvate + CO2 + NADH + H+ (R01728, EC 1.3.1.12). Catalysed by prephenate dehydrogenase: tyrA (FTN_0055).
3) 3-(4-Hydroxyphenyl)pyruvate => L-Tyrosine. L-Tyrosine + 2-Oxoglutarate <=> 3-(4-Hydroxyphenyl)pyruvate + L-Glutamate (R00734, EC 2.6.1.1). Catalysed by aspartate aminotransferase: FTN_0410, FTN_1146, aspC.

Isoleucine biosynthesis, pyruvate => 2-oxobutanoate (module M00535, partly present):
1) Pyruvate => (R)-2-Methylmalate. Reaction R07399. No gene is listed for this step.
2) (R)-2-Methylmalate => 2-Methylmaleate. (R)-2-Methylmalate <=> 2-Methylmaleate + H2O (R03896, EC 4.2.1.35). Catalysed by 3-isopropylmalate/(R)-2-methylmalate dehydratase large subunit: leuC (FTN_0061); 3-isopropylmalate/(R)-2-methylmalate dehydratase small subunit: leuD (FTN_0060).
3) 2-Methylmaleate => D-erythro-3-Methylmalate. 2-Methylmaleate + H2O <=> D-erythro-3-Methylmalate (R03898, EC 4.2.1.35). Catalysed by 3-isopropylmalate/(R)-2-methylmalate dehydratase large subunit: leuC; 3-isopropylmalate/(R)-2-methylmalate dehydratase small subunit: leuD.
4) D-erythro-3-Methylmalate => 2-Oxobutanoate. 2-Oxobutanoate + CO2 + NADH + H+ <=> D-erythro-3-Methylmalate + NAD+ (R00994, EC 1.1.1.85). Catalysed by 3-isopropylmalate dehydrogenase: leuB (FTN_0059).

Further reactions:
L-Methionine => S-Adenosyl-L-methionine. Orthophosphate + Diphosphate + S-Adenosyl-L-methionine <=> ATP + L-Methionine + H2O (R00177, EC 2.5.1.6). Catalysed by S-adenosylmethionine synthetase: metK (FTN_1563).
D-Fructose 1,6-bisphosphate <=> D-Glyceraldehyde 3-phosphate. D-Fructose 1,6-bisphosphate <=> Glycerone phosphate + D-Glyceraldehyde 3-phosphate (R01068, EC 4.1.2.13). Catalysed by fructose-bisphosphate aldolase, class II: fbaA (FTN_1329).
(S)-1-Pyrroline-5-carboxylate => L-Proline. L-Proline + NADP+ <=> (S)-1-Pyrroline-5-carboxylate + NADPH + H+ (R01251, EC 1.5.1.2). Catalysed by pyrroline-5-carboxylate reductase: proC (FTN_1467).
L-Arogenate => L-Phenylalanine. L-Arogenate <=> L-Phenylalanine + H2O + CO2 (R00691, EC 4.2.1.51, 4.2.1.91). Catalysed by cyclohexadienyl dehydratase: FTN_0191; prephenate dehydratase: pheA.
D-Ribose 5-phosphate => 5-Phospho-alpha-D-ribose 1-diphosphate. ATP + D-Ribose 5-phosphate <=> AMP + 5-Phospho-alpha-D-ribose 1-diphosphate (R01049, EC 2.7.6.1). Catalysed by ribose-phosphate pyrophosphokinase: prsA (FTN_1008).
3-Methyl-2-oxobutanoic acid => alpha-Isopropylmalate. alpha-Isopropylmalate + CoA <=> Acetyl-CoA + 3-Methyl-2-oxobutanoic acid + H2O (R01213, EC 2.3.3.13). Catalysed by 2-isopropylmalate synthase: leuA (FTN_0062).
alpha-Isopropylmalate => (2R,3S)-3-Isopropylmalate. (2R,3S)-3-Isopropylmalate <=> alpha-Isopropylmalate (R10170, EC 4.2.1.33). Catalysed by 3-isopropylmalate/(R)-2-methylmalate dehydratase large subunit: leuC; 3-isopropylmalate/(R)-2-methylmalate dehydratase small subunit: leuD.
(2R,3S)-3-Isopropylmalate => 4-Methyl-2-oxopentanoate. (2R,3S)-3-Isopropylmalate + NAD+ <=> 4-Methyl-2-oxopentanoate + CO2 + NADH + H+ (R10052, EC 1.1.1.85). Catalysed by 3-isopropylmalate dehydrogenase: leuB.
L-Aspartate <=> Oxaloacetate. L-Aspartate + 2-Oxoglutarate <=> Oxaloacetate + L-Glutamate (R00355, EC 2.6.1.1). Catalysed by aspartate aminotransferase: FTN_0410, FTN_1146, aspC.
L-Aspartate => L-Alanine. L-Aspartate <=> L-Alanine + CO2 (R00397, EC 4.1.1.12). Catalysed by aspartate 4-decarboxylase: FTN_0343.
L-Aspartate => L-Asparagine. ATP + L-Aspartate + L-Glutamine + H2O <=> AMP + Diphosphate + L-Asparagine + L-Glutamate (R00578, EC 6.3.5.4). Catalysed by asparagine synthase (glutamine-hydrolysing): asnB (FTN_0935), wbtH (FTN_1421).
L-Glutamate => L-Glutamine. ATP + L-Glutamate + Ammonia <=> ADP + Orthophosphate + L-Glutamine (R00253, EC 6.3.1.2). Catalysed by glutamine synthetase: glnA (FTN_0172).
Glycine <=> L-Serine. 5,10-Methylenetetrahydrofolate + Glycine + H2O <=> Tetrahydrofolate + L-Serine (R00945, EC 2.1.2.1). Catalysed by glycine hydroxymethyltransferase: glyA (FTN_1259).
L-Serine => Pyruvate. L-Serine <=> Pyruvate + Ammonia (R00220, EC 4.3.1.17). Catalysed by L-serine dehydratase: sdaA (FTN_0750).
L-Ornithine => L-Proline. L-Ornithine <=> L-Proline + Ammonia (R00671, EC 4.3.1.12). Catalysed by ornithine cyclodeaminase: FTN_1444.
(S)-1-Pyrroline-5-carboxylate => L-Proline. L-Proline + NAD+ <=> (S)-1-Pyrroline-5-carboxylate + NADH + H+ (R01248, EC 1.5.1.2). Catalysed by pyrroline-5-carboxylate reductase: proC.
L-Leucine <=> 4-Methyl-2-oxopentanoate. L-Leucine + 2-Oxoglutarate <=> 4-Methyl-2-oxopentanoate + L-Glutamate (R01090, EC 2.6.1.42). Catalysed by branched-chain amino acid aminotransferase: ilvE.

Modules complete in this genome:
Valine/isoleucine biosynthesis, pyruvate => valine / 2-oxobutanoate => isoleucine (M00019)
Serine biosynthesis, glycerate-3P => serine (M00020)
Shikimate pathway, phosphoenolpyruvate + erythrose-4P => chorismate (M00022)
Tryptophan biosynthesis, chorismate => tryptophan (M00023)
Citrate cycle, first carbon oxidation, oxaloacetate => 2-oxoglutarate (M00010)
Glycolysis, core module involving three-carbon compounds (M00002)
PRPP biosynthesis, ribose-5P => PRPP (M00005)
Pentose phosphate pathway, non-oxidative phase, fructose-6P => ribose-5P (M00007)
Threonine biosynthesis, aspartate => homoserine => threonine (M00018)
Leucine biosynthesis, 2-oxoisovalerate => 2-oxoisocaproate (M00432)
